SRR9206312.asm1 (Gibbons-Lab/2021_microbiome_course_data): Tyrosine, Tryptophan, and Phenylalanine Metabolism
Organism: an organism or community that the file does not name
21 reactions and 28 genes.
The model file names no subsystems; reactions are grouped by the subsystem or pathway that their identifiers have in BiGG, VMH, KEGG or MetaCyc, so a group may be only a fragment of its pathway.

- D-Erythrose 4-phosphate + H2O + Phosphoenolpyruvate -> 2-Dehydro-3-deoxy-D-arabino-heptonate 7-phosphate + Phosphate in the cytosol. 3-deoxy-D-arabino-heptulosonate 7-phosphate synthetase (EC 2.5.1.54), encoded by k141_55_22. Rhea 14717, 14718; KEGG R01826; MetaNetX MNXR97218.
- 2-Dehydro-3-deoxy-D-arabino-heptonate 7-phosphate -> 3-Dehydroquinate + Phosphate in the cytosol. 3-dehydroquinate synthase (EC 4.2.3.4), encoded by k141_72_170 or k141_75_91. Rhea 21968, 21969; KEGG R03083; MetaNetX MNXR97447.
- 3-Dehydroquinate -> 3-Dehydroshikimate + H2O in the cytosol. 3-dehydroquinate dehydratase, irreversible (EC 4.2.1.10), encoded by k141_116_19 or k141_137_84 or k141_72_170. Rhea 21096, 21097; KEGG R03084; MetaNetX MNXR97449.
- 3-Dehydroshikimate + H+ + NADPH <-> NADP+ + Shikimate in the cytosol. Shikimate dehydrogenase (EC 1.1.1.25, 1.1.1.282), encoded by k141_20_123 or k141_72_170. Rhea 17737, 17738; KEGG R02413; MetaNetX MNXR104378.
- ATP + Shikimate -> ADP + H+ + Shikimate 5-phosphate in the cytosol. Shikimate kinase (EC 2.7.1.71), encoded by k141_72_170 or k141_75_91 or k141_92_25. Rhea 13121, 13122; KEGG R02412; MetaNetX MNXR104379.
- Phosphoenolpyruvate + Shikimate 5-phosphate <-> 5-O-(1-Carboxyvinyl)-3-phosphoshikimate + Phosphate in the cytosol. 3-phosphoshikimate 1-carboxyvinyltransferase (EC 2.5.1.19), encoded by k141_72_170. Rhea 21256, 21257; KEGG R03460; MetaNetX MNXR103226.
- 5-O-(1-Carboxyvinyl)-3-phosphoshikimate -> Chorismate + Phosphate in the cytosol. Chorismate synthase (EC 4.2.3.5), encoded by k141_121_45. Rhea 21020, 21021; KEGG R01714; MetaNetX MNXR96709.
- Chorismate + L-Glutamine -> Anthranilate + L-Glutamate + H+ + Pyruvate in the cytosol. Anthranilate synthase (EC 4.1.3.27), encoded by k141_19_46 or k141_19_47 or (k141_19_45 and k141_19_47) or (k141_19_46 and k141_19_47). Rhea 21732, 21733; KEGG R00986; MetaNetX MNXR95843.
- Anthranilate + 5-Phospho-alpha-D-ribose 1-diphosphate -> Diphosphate + N-(5-Phospho-D-ribosyl)anthranilate in the cytosol. Anthranilate phosphoribosyltransferase (EC 2.4.2.18), encoded by k141_19_45 or k141_19_46 or k141_19_47. Rhea 11768, 11769; KEGG R01073; MetaNetX MNXR95842.
- N-(5-Phospho-D-ribosyl)anthranilate -> 1-(2-Carboxyphenylamino)-1-deoxy-D-ribulose 5-phosphate in the cytosol. Phosphoribosylanthranilate isomerase (irreversible) (EC 5.3.1.24), encoded by k141_19_43 or k141_19_44 or k141_46_23. Rhea 21540, 21541; KEGG R03509; MetaNetX MNXR103156.
- 1-(2-Carboxyphenylamino)-1-deoxy-D-ribulose 5-phosphate + H+ -> C'-(3-Indolyl)-glycerol 3-phosphate + CO2 + H2O in the cytosol. Indole-3-glycerol-phosphate synthase (EC 4.1.1.48), encoded by k141_19_44 or k141_19_46. Rhea 23476, 23477; KEGG R03508; MetaNetX MNXR100814.
- C'-(3-Indolyl)-glycerol 3-phosphate + L-Serine -> Glyceraldehyde 3-phosphate + H2O + L-Tryptophan in the cytosol. Tryptophan synthase (indoleglycerol phosphate) (EC 4.2.1.20), encoded by k141_19_42 or k141_19_48 or (k141_19_42 and k141_19_48) or (k141_19_42 and k141_20_4) or (k141_19_42 and k141_19_48 and k141_20_4). Rhea 10532, 10533; KEGG R02722; MetaNetX MNXR104343.
- H2O + L-Tryptophan <-> Indole + Ammonium + Pyruvate in the cytosol. Tryptophanase (L-tryptophan) (EC 4.1.99.1), encoded by k141_46_138. Rhea 19553, 19554; KEGG R00673; MetaNetX MNXR104941.
- Indole + L-Serine -> H2O + L-Tryptophan in the cytosol. Tryptophan synthase (indole) (EC 4.2.1.122, 4.2.1.20), encoded by k141_19_48 or k141_20_4 or (k141_19_42 and k141_19_48). Rhea 26434, 26435; KEGG R00674; MetaNetX MNXR104946.
- C'-(3-Indolyl)-glycerol 3-phosphate -> Glyceraldehyde 3-phosphate + Indole in the cytosol. Tryptophan synthase (indoleglycerol phosphate) (EC 4.1.2.8, 4.2.1.20), encoded by k141_19_42 or k141_19_48 or (k141_19_42 and k141_19_48). Rhea 14081, 14082; KEGG R02340; MetaNetX MNXR99889.
- 2-Oxoglutarate + L-Phenylalanine <-> L-Glutamate + Phenylpyruvate in the cytosol. Phenylalanine transaminase (EC 2.6.1.1, 2.6.1.5, 2.6.1.57, 2.6.1.9), encoded by k141_119_73 or k141_127_73 or k141_144_32 or k141_38_11 or k141_46_122 or k141_50_11 or k141_55_21 or k141_92_42. Rhea 25152, 25153; KEGG R00694; MetaNetX MNXR126234.
- 2-Oxoglutarate + L-Tyrosine <-> 3-(4-Hydroxyphenyl)pyruvate + L-Glutamate in the cytosol. Tyrosine transaminase (EC 2.6.1.1, 2.6.1.5, 2.6.1.57, 2.6.1.9), encoded by k141_119_73 or k141_127_73 or k141_144_32 or k141_38_11 or k141_46_122 or k141_50_11 or k141_55_21 or k141_92_42. Rhea 15093, 15094; KEGG R00734; MetaNetX MNXR105000.
- 3-(4-Hydroxyphenyl)pyruvate + L-Glutamate -> 2-Oxoglutarate + L-Tyrosine in the cytosol. Tyrosine transaminase  irreversible (EC 2.6.1.1, 2.6.1.5, 2.6.1.57, 2.6.1.9), encoded by k141_119_73 or k141_50_11. Rhea 15093, 15094; KEGG R00734; MetaNetX MNXR105000.
- Chorismate -> Prephenate in the cytosol. Chorismate mutase (EC 5.4.99.5), encoded by k141_55_20 or k141_55_22 or k141_55_23. Rhea 13897, 13898; KEGG R01715; MetaNetX MNXR96708.
- NAD+ + Prephenate -> 3-(4-Hydroxyphenyl)pyruvate + CO2 + NADH in the cytosol. Prephenate dehydrogenase (EC 1.3.1.12), encoded by k141_55_23. Rhea 13869, 13870; KEGG R01728; MetaNetX MNXR103121.
- H+ + Prephenate -> CO2 + H2O + Phenylpyruvate in the cytosol. Prephenate dehydratase (EC 4.2.1.51, 4.2.1.91), encoded by k141_55_20. Rhea 21648, 21649; KEGG R01373; MetaNetX MNXR126086.

Genes: k141_19_45, k141_19_46, k141_19_47, k141_55_20, k141_55_22, k141_55_23, k141_121_45, k141_72_170, k141_75_91, k141_116_19, k141_137_84, k141_19_44, k141_119_73, k141_127_73, k141_144_32, k141_38_11, k141_46_122, k141_50_11, k141_55_21, k141_92_42, k141_19_43, k141_46_23, k141_20_123, k141_92_25, k141_46_138, k141_19_42, k141_19_48, k141_20_4